Xylene degradation - Mycobacterium tuberculosis CTRI-2
KEGG pathway mto00622
Organism: Mycobacterium tuberculosis CTRI-2 (Prokaryotes > Bacteria > Actinomycetota > Mycobacterium)
The steps and any description are KEGG's general ones. This genome's genes are matched to them by orthology.
Class: Metabolism > Xenobiotics biodegradation and metabolism

Reactions
2-Hydroxy-2,4-pentadienoate => 4-Hydroxy-2-oxopentanoate. 2-Hydroxy-2,4-pentadienoate + H2O <=> 4-Hydroxy-2-oxopentanoate (R02601, EC 4.2.1.80). Catalysed by 2-keto-4-pentenoate hydratase: MTCTRI2_3600.
4-Hydroxy-2-oxopentanoate => Pyruvate + Acetaldehyde. Acetaldehyde + Pyruvate <=> 4-Hydroxy-2-oxopentanoate (R00750, EC 4.1.3.39). Catalysed by 4-hydroxy 2-oxovalerate aldolase: mhpE (MTCTRI2_3537), MTCTRI2_3598.
Acetaldehyde <=> Acetyl-CoA. Acetaldehyde + CoA + NAD+ <=> Acetyl-CoA + NADH + H+ (R00228, EC 1.2.1.10). Catalysed by acetaldehyde dehydrogenase: MTCTRI2_3599.
